428 (emmaatlls/git_repository_emma): Cell Envelope Biosynthesis, Cellulose Metabolism
Organism: an organism or community that the file does not name
3 reactions and 4 genes.
The model file names no subsystems; reactions are grouped by the subsystem or pathway that their identifiers have in BiGG, VMH, KEGG or MetaCyc, so a group may be only a fragment of its pathway.

1. Cellulose synthase  UDP forming
   H2O [cytosol] + 4 UDPglucose [cytosol] -> Cellulose (n=4 repeating units) [periplasm] + 4 H+ [cytosol] + 4 UDP [cytosol]
   Genes: IHNGAE_00264 and IHNGAE_00265 and IHNGAE_00266

2. Endo 1 4 D glucanase cellolose
   Cellulose (n=4 repeating units) + H2O -> 2 Cellobiose  (periplasm)
   Genes: IHNGAE_04165

3. Beta glucosidase  periplasmic
   Cellobiose + H2O -> 2 D-Glucose  (periplasm)